One subsystem of miBC2022_Adlercreutzia_agrestimuris_DSM109821-draft (thh32/MiMiC2), a genome-scale metabolic model of an organism or community that the file does not name: 21 reactions and 9 genes.

reaction | equation | compartment | EC | gene rule | PMID
ATP:acetate phosphotransferase | ATP + Acetate ⇌ ADP + Acetylphosphate | cytosol | 2.7.2.1 | NODE_1_length_816679_cov_539.332728_488304_487105 or NODE_3_length_287758_cov_510.490171_53931_55130 | -
2-phospho-D-glycerate hydro-lyase (phosphoenolpyruvate-forming) | 2-Phospho-D-glycerate ⇌ H2O + Phosphoenolpyruvate | cytosol | 4.2.1.11 | NODE_1_length_816679_cov_539.332728_777967_779256 | -
ATP:pyruvate 2-O-phosphotransferase | H+ + ADP + Phosphoenolpyruvate → Pyruvate + ATP | cytosol | 2.7.1.40 | NODE_2_length_567955_cov_523.335866_433907_435376 | -
(S)-Lactate:NAD+ oxidoreductase | NAD + L-Lactate ⇌ Pyruvate + H+ + NADH | cytosol | 1.1.1.27 | NODE_4_length_266613_cov_517.360375_57689_56775 | -
GTP:pyruvate 2-O-phosphotransferase | H+ + Phosphoenolpyruvate + GDP → Pyruvate + GTP | cytosol | 2.7.1.40 | NODE_2_length_567955_cov_523.335866_433907_435376 | -
CTP:pyruvate 2-O-phosphotransferase | H+ + Phosphoenolpyruvate + CDP → Pyruvate + CTP | cytosol | 2.7.1.40 | NODE_2_length_567955_cov_523.335866_433907_435376 | -
UTP:pyruvate 2-O-phosphotransferase | H+ + UDP + Phosphoenolpyruvate → Pyruvate + UTP | cytosol | 2.7.1.40 | NODE_2_length_567955_cov_523.335866_433907_435376 | -
ITP:pyruvate 2-O-phosphotransferase | H+ + Phosphoenolpyruvate + IDP → Pyruvate + ITP | cytosol | 2.7.1.40 | NODE_2_length_567955_cov_523.335866_433907_435376 | -
dATP:pyruvate 2-O-phosphotransferase | H+ + Phosphoenolpyruvate + dADP → Pyruvate + dATP | cytosol | 2.7.1.40 | NODE_2_length_567955_cov_523.335866_433907_435376 | -
dGTP:pyruvate 2-O-phosphotransferase | H+ + Phosphoenolpyruvate + dGDP → Pyruvate + dGTP | cytosol | 2.7.1.40 | NODE_2_length_567955_cov_523.335866_433907_435376 | -
NTP:pyruvate O2-phosphotransferase | H+ + Phosphoenolpyruvate + NDP → Pyruvate + NTP | cytosol | 2.7.1.40 | NODE_2_length_567955_cov_523.335866_433907_435376 | -
D-glucose-6-phosphate aldose-ketose-isomerase | D-glucose-6-phosphate ⇌ D-fructose-6-phosphate | cytosol | 5.3.1.9 | - | -
sedoheptulose-7-phosphate:D-glyceraldehyde-3-phosphate glyceronetransferase | Glyceraldehyde3-phosphate + Sedoheptulose7-phosphate ⇌ D-fructose-6-phosphate + D-Erythrose4-phosphate | cytosol | 2.2.1.2 | NODE_2_length_567955_cov_523.335866_418058_418726 | -
beta-D-Glucose 6-phosphate ketol-isomerase | beta-D-Glucose 6-phosphate ⇌ D-fructose-6-phosphate | cytosol | 5.3.1.9 | - | -
D-Glyceraldehyde-3-phosphate:NAD+ oxidoreductase(phosphorylating) | Phosphate + NAD + Glyceraldehyde3-phosphate ⇌ H+ + NADH + 1,3-Bisphospho-D-glycerate | cytosol | 1.2.1.12 | NODE_5_length_122310_cov_510.707076_6359_5370 | -
ATP:3-phospho-D-glycerate 1-phosphotransferase | ATP + 3-Phosphoglycerate ⇌ ADP + 1,3-Bisphospho-D-glycerate | cytosol | 2.7.2.3 | NODE_5_length_122310_cov_510.707076_5217_4051 | -
2-Phospho-D-glycerate 2,3-phosphomutase | 2-Phospho-D-glycerate ⇌ 3-Phosphoglycerate | cytosol | 5.4.2.12 | NODE_5_length_122310_cov_510.707076_3214_1700 | -
alpha-D-Glucose 6-phosphate ketol-isomerase | D-glucose-6-phosphate ⇌ beta-D-Glucose 6-phosphate | cytosol | 5.3.1.9 | - | -
3-Mercaptolactate:NAD+ oxidoreductase | NAD + 3-Mercaptolactate ⇌ H+ + NADH + Mercaptopyruvate | cytosol | 1.1.1.27 | NODE_4_length_266613_cov_517.360375_57689_56775 | -
3-Phospho-D-erythronate hydro-lyase | 3-Phospho-D-erythronate ⇌ H2O + Phosphoenol-4-deoxy-3-tetrulosonate | cytosol | 4.2.1.11 | NODE_1_length_816679_cov_539.332728_777967_779256 | -
alpha-D-Glucose 6-phosphate ketol-isomerase | 6-O-phosphonato-alpha-D-glucopyranose ⇌ 6-O-phosphonato-beta-D-fructofuranose | cytosol | 5.3.1.9 | - | -

Genes: NODE_2_length_567955_cov_523.335866_433907_435376, NODE_1_length_816679_cov_539.332728_488304_487105, NODE_3_length_287758_cov_510.490171_53931_55130, NODE_1_length_816679_cov_539.332728_777967_779256, NODE_4_length_266613_cov_517.360375_57689_56775, NODE_5_length_122310_cov_510.707076_6359_5370, NODE_5_length_122310_cov_510.707076_5217_4051, NODE_5_length_122310_cov_510.707076_3214_1700, NODE_2_length_567955_cov_523.335866_418058_418726

Subsystem: BIFIDOSHUNT2